A KEGG organism pathway
Organism: Pantoea sp. SOD02 (Prokaryotes > Bacteria > Enterobacteria > Pantoea)
Projected from a reference pathway through KEGG orthologs, so not all of it need apply to this organism.
Only part of this genome's gene assignments is listed here.

## Reaction sequence 1
(1) Malonyl-[acyl-carrier protein] => Malonyl-[acp] methyl ester. S-Adenosyl-L-methionine + Malonyl-[acyl-carrier protein] <=> S-Adenosyl-L-homocysteine + Malonyl-[acp] methyl ester (R09543, EC 2.1.1.197). Catalysed by malonyl-CoA O-methyltransferase: bioC (NR302_06105).
(2) Malonyl-[acp] methyl ester => 3-Ketoglutaryl-[acp] methyl ester. Malonyl-[acp] methyl ester + Malonyl-[acyl-carrier protein] <=> 3-Ketoglutaryl-[acp] methyl ester + CO2 + Acyl-carrier protein (R10115, EC 2.3.1.179, 2.3.1.41). Catalysed by 3-oxoacyl-[acyl-carrier-protein] synthase I: NR302_07420; 3-oxoacyl-[acyl-carrier-protein] synthase II: fabF (NR302_15855).
(3) 3-Ketoglutaryl-[acp] methyl ester => 3-Hydroxyglutaryl-[acp] methyl ester. 3-Ketoglutaryl-[acp] methyl ester + NADPH + H+ <=> 3-Hydroxyglutaryl-[acp] methyl ester + NADP+ (R10116, EC 1.1.1.100). Catalysed by 3-oxoacyl-[acyl-carrier protein] reductase: NR302_02635.
(4) 3-Hydroxyglutaryl-[acp] methyl ester => Enoylglutaryl-[acp] methyl ester. 3-Hydroxyglutaryl-[acp] methyl ester <=> Enoylglutaryl-[acp] methyl ester + H2O (R10117, EC 4.2.1.59). Catalysed by 3-hydroxyacyl-[acyl-carrier-protein] dehydratase: fabZ (NR302_04095).
(5) Enoylglutaryl-[acp] methyl ester => Glutaryl-[acp] methyl ester. Enoylglutaryl-[acp] methyl ester + NADPH + H+ <=> Glutaryl-[acp] methyl ester + NADP+ (R10118, EC 1.3.1.10). Catalysed by enoyl-[acyl-carrier protein] reductase I: fabI (NR302_10160).
(6) Glutaryl-[acp] methyl ester => 3-Ketopimeloyl-[acp] methyl ester. Glutaryl-[acp] methyl ester + Malonyl-[acyl-carrier protein] <=> 3-Ketopimeloyl-[acp] methyl ester + CO2 + Acyl-carrier protein (R10119, EC 2.3.1.179, 2.3.1.41). Catalysed by 3-oxoacyl-[acyl-carrier-protein] synthase I: NR302_07420; 3-oxoacyl-[acyl-carrier-protein] synthase II: fabF.
(7) 3-Ketopimeloyl-[acp] methyl ester => 3-Hydroxypimeloyl-[acp] methyl ester. 3-Ketopimeloyl-[acp] methyl ester + NADPH + H+ <=> 3-Hydroxypimeloyl-[acp] methyl ester + NADP+ (R10120, EC 1.1.1.100). Catalysed by 3-oxoacyl-[acyl-carrier protein] reductase: NR302_02635.
(8) 3-Hydroxypimeloyl-[acp] methyl ester => Enoylpimeloyl-[acp] methyl ester. 3-Hydroxypimeloyl-[acp] methyl ester <=> Enoylpimeloyl-[acp] methyl ester + H2O (R10121, EC 4.2.1.59). Catalysed by 3-hydroxyacyl-[acyl-carrier-protein] dehydratase: fabZ.
(9) Enoylpimeloyl-[acp] methyl ester => Pimeloyl-[acyl-carrier protein] methyl ester. Enoylpimeloyl-[acp] methyl ester + NADPH + H+ <=> Pimeloyl-[acyl-carrier protein] methyl ester + NADP+ (R10122, EC 1.3.1.10). Catalysed by enoyl-[acyl-carrier protein] reductase I: fabI.
(10) Pimeloyl-[acyl-carrier protein] methyl ester => Pimeloyl-[acyl-carrier protein]. Pimeloyl-[acyl-carrier protein] methyl ester + H2O <=> Pimeloyl-[acyl-carrier protein] + Methanol (R09725, EC 3.1.1.85). Catalysed by pimeloyl-[acyl-carrier protein] methyl ester esterase: bioH (NR302_18075).

## Reaction sequence 2
(1) Pimeloyl-[acyl-carrier protein] => 8-Amino-7-oxononanoate. Pimeloyl-[acyl-carrier protein] + L-Alanine <=> 8-Amino-7-oxononanoate + Acyl-carrier protein + CO2 (R10124, EC 2.3.1.47). Catalysed by 8-amino-7-oxononanoate synthase: bioF (NR302_06100).
(2) New starting compound: Pimeloyl-CoA => 8-Amino-7-oxononanoate. Pimeloyl-CoA + L-Alanine <=> 8-Amino-7-oxononanoate + CoA + CO2 (R03210, EC 2.3.1.47). Catalysed by 8-amino-7-oxononanoate synthase: bioF.
(3) 8-Amino-7-oxononanoate => 7,8-Diaminononanoate. S-Adenosyl-L-methionine + 8-Amino-7-oxononanoate <=> S-Adenosyl-4-methylthio-2-oxobutanoate + 7,8-Diaminononanoate (R03231, EC 2.6.1.62). Catalysed by adenosylmethionine---8-amino-7-oxononanoate aminotransferase: bioA (NR302_06090).
(4) 7,8-Diaminononanoate => Dethiobiotin. ATP + 7,8-Diaminononanoate + CO2 <=> ADP + Orthophosphate + Dethiobiotin (R03182, EC 6.3.3.3). Catalysed by dethiobiotin synthetase: bioD (NR302_06110), bioD (NR302_09755).
(5) Dethiobiotin => Biotin. Dethiobiotin + Sulfur donor + 2 S-Adenosyl-L-methionine + 2 e- + 2 H+ <=> Biotin + 2 L-Methionine + 2 5'-Deoxyadenosine (R01078, EC 2.8.1.6). Catalysed by biotin synthase: bioB (NR302_06095).

## Further reactions
* 8-Amino-7-(carboxyamino)nonanoate => Dethiobiotin. 8-Amino-7-(carboxyamino)nonanoate + ATP <=> Dethiobiotin + ADP + Orthophosphate (R12934, EC 6.3.3.3). Catalysed by dethiobiotin synthetase: bioD.
* Biotin => Biotinyl-5'-AMP. ATP + Biotin <=> Diphosphate + Biotinyl-5'-AMP (R01074, EC 6.3.4.15). Catalysed by BirA family transcriptional regulator, biotin operon repressor / biotin---[acetyl-CoA-carboxylase] ligase: birA (NR302_01070).
* Biotinyl-5'-AMP => Holo-[carboxylase]. Biotinyl-5'-AMP + Apo-[carboxylase] <=> AMP + Holo-[carboxylase] (R05145, EC 6.3.4.15). Catalysed by BirA family transcriptional regulator, biotin operon repressor / biotin---[acetyl-CoA-carboxylase] ligase: birA.

The pathway described above: Biotin metabolism - Pantoea sp. SOD02
KEGG pathway panz00780
Class: Metabolism > Metabolism of cofactors and vitamins

## Modules complete in this genome
* Biotin biosynthesis, pimeloyl-ACP/CoA => biotin (M00123)
* Pimeloyl-ACP biosynthesis, BioC-BioH pathway, malonyl-ACP => pimeloyl-ACP (M00572)
